Peptide metabolism in Staphylococcus intermedius
Subsystem of Staphylococcus_intermedius_ATCC_27335 (opencobra/cobratoolbox), a genome-scale metabolic model of Staphylococcus intermedius. It holds 18 reactions and 2 genes.

1. Hydrolysis of L-alanyl-L-aspartate (ALAASP1c)
   H2O + L-alanyl-L-aspartate ⇌ L-aspartate(1-) + L-alanine  (cytosol)
   Genes: g.31991.CDS.1557 or g.31991.CDS.833

2. Hydrolysis of L-alanyl-L-glutamine (ALAGLN1c)
   H2O + L-alanyl-L-glutamine ⇌ L-alanine + L-glutamine  (cytosol)
   Genes: g.31991.CDS.1557 or g.31991.CDS.833

3. Hydrolysis of L-alanyl-L-glutamate (ALAGLU1c)
   H2O + L-alanyl-L-glutamate ⇌ L-glutamate(1-) + L-alanine  (cytosol)
   Genes: g.31991.CDS.1557 or g.31991.CDS.833

4. Hydrolysis of L-alanylglycine (ALAGLY1c)
   H2O + L-alanylglycine ⇌ L-alanine + Glycine  (cytosol)
   Genes: g.31991.CDS.1557 or g.31991.CDS.833

5. Hydrolysis of L-alanyl-L-histidine (ALAHIS1c)
   H2O + L-alanyl-L-histidine ⇌ L-alanine + L-histidine  (cytosol)
   Genes: g.31991.CDS.1557 or g.31991.CDS.833

6. Hydrolysis of L-alanyl-L-leucine (ALALEU1c)
   H2O + L-alanyl-L-leucine ⇌ L-alanine + L-leucine  (cytosol)
   Genes: g.31991.CDS.1557 or g.31991.CDS.833

7. Hydrolysis of L-alanyl-L-threonine (ALATHR1c)
   H2O + L-alanyl-L-threonine ⇌ L-alanine + L-threonine  (cytosol)
   Genes: g.31991.CDS.1557 or g.31991.CDS.833

8. Hydrolysis of L-methionyl-L-alanine (METALA1c)
   H2O + L-methionyl-L-alanine ⇌ L-alanine + L-methionine  (cytosol)
   Genes: g.31991.CDS.1557 or g.31991.CDS.833

9. Hydrolysis of Glycyl-L-methionine (GLYMET1c)
   H2O + Glycyl-L-methionine ⇌ Glycine + L-methionine  (cytosol)
   Genes: g.31991.CDS.1557 or g.31991.CDS.833

10. Hydrolysis of Glycyl-L-asparagine (GLYASN1c)
   H2O + Glycyl-L-asparagine ⇌ Glycine + L-asparagine  (cytosol)
   Genes: g.31991.CDS.1557 or g.31991.CDS.833

11. Hydrolysis of Glycyl-L-aspartate (GLYASP1c)
   H2O + Glycyl-L-aspartate ⇌ L-aspartate(1-) + Glycine  (cytosol)
   Genes: g.31991.CDS.1557 or g.31991.CDS.833

12. Hydrolysis of Glycyl-L-glutamine (GLYGLN1c)
   H2O + Glycyl-L-glutamine ⇌ L-glutamine + Glycine  (cytosol)
   Genes: g.31991.CDS.1557 or g.31991.CDS.833

13. Hydrolysis of Glycyl-L-glutamate (GLYGLU1c)
   H2O + Glycyl-L-glutamate ⇌ L-glutamate(1-) + Glycine  (cytosol)
   Genes: g.31991.CDS.1557 or g.31991.CDS.833

14. hydrolysis of Glycylleucine in the small intestine for cellular uptake (GLYLEUHYDROc), EC 3.4.11.2
   H2O + Glycylleucine ⇌ Glycine + L-leucine  (cytosol)
   Genes: g.31991.CDS.1557 or g.31991.CDS.833

15. hydrolysis of glycylphenylalanine (GLYPHEHYc), EC 3.4.11.2, 3.4.13
   H2O + Glycylphenylalanine ⇌ Glycine + L-phenylalanine  (cytosol)
   Genes: g.31991.CDS.1557 or g.31991.CDS.833

16. hydrolysis of Prolylglycine in the small intestine for cellular uptake (GLYPROPRO1c), EC 3.4.13.18
   H2O + Glycylproline ⇌ Glycine + L-proline  (cytosol)
   Genes: g.31991.CDS.1557 or g.31991.CDS.833

17. Hydrolysis of Glycyl-L-tyrosine (GLYTYR1c)
   H2O + Glycyl-L-tyrosine ⇌ Glycine + L-tyrosine  (cytosol)
   Genes: g.31991.CDS.1557 or g.31991.CDS.833

18. Gly-Cys aminopeptidase (AMPTASEGC)
   H2O + Gly-Cys → Glycine + L-cysteine  (cytosol)
   Genes: g.31991.CDS.1557 or g.31991.CDS.833

Genes: g.31991.CDS.1557, g.31991.CDS.833